# Secondary Metabolites: Glyoxylate Cycle (SMP0457999)

Organism: Escherichia coli DH1
Category: Metabolite Pathway / Metabolic
Propagated by homology from SMP0000983

## Summary
The glyoxylate cycle starts with the interaction of Acetyl-Coa with a water molecule and Oxalacetic acid interact through a Citrate synthase resulting in a release of a coenzyme a and citric acid. The citric acid gets dehydrated through a citrate hydro-lyase resulting in the release of a water molecule and cis-Aconitic acid. The cis-Aconitic acid is then hydrated in an reversible reaction through an aconitate hydratase resulting in an Isocitric acid. The isocitric acid then interacts in a reversible reaction through isocitrate lyase resulting in the release of a succinic acid and a glyoxylic acid. The glyoxylic acid then reacts in a reversible reaction with an acetyl-coa, and a water molecule in a reversible reaction, resulting in a release of a coenzyme A, a hydrogen ion and an L-malic acid. The L-malic acid interacts in a reversible reaction through a NAD driven malate dehydrogenase resulting in the release of NADH, a hydrogen ion and an Oxalacetic acid.

## References
PMID 9421904, PMID 1541275, PMID 9097039, PMID 8202364, PMID 9278503, PMID 16738553, PMID 6343122, PMID 8905232, PMID 7028159, PMID 8108402, PMID 9199437, PMID 3290857, PMID 3049537, PMID 3050899, PMID 7925370